Metabolic pathways - Phaethon lepturus (White-tailed tropicbird) (part 3 of 12)
KEGG pathway plet01100
Organism: Phaethon lepturus (White-tailed tropicbird) (Eukaryotes > Animals > Birds > other Neoaves)
The steps and any description are KEGG's general ones. This genome's genes are matched to them by orthology.

C1-unit interconversion, eukaryotes (module M00141, complete in this genome):
Step 3: 5,10-Methenyltetrahydrofolate <=> 10-Formyltetrahydrofolate. 5,10-Methenyltetrahydrofolate + H2O <=> 10-Formyltetrahydrofolate + H+ (R01655, EC 3.5.4.9). Catalysed by methylenetetrahydrofolate dehydrogenase (NADP+) / methenyltetrahydrofolate cyclohydrolase / formyltetrahydrofolate synthetase: MTHFD1; methylenetetrahydrofolate dehydrogenase(NAD+) / 5,10-methenyltetrahydrofolate cyclohydrolase: MTHFD2, MTHFD2L.
Step 4: 10-Formyltetrahydrofolate <=> Tetrahydrofolate. Tetrahydrofolate + Formate + ATP <=> ADP + Orthophosphate + 10-Formyltetrahydrofolate (R00943, EC 6.3.4.3). Catalysed by methylenetetrahydrofolate dehydrogenase (NADP+) / methenyltetrahydrofolate cyclohydrolase / formyltetrahydrofolate synthetase: MTHFD1.

Sphingosine biosynthesis (module M00099, complete in this genome):
Step 1: Palmitoyl-CoA <=> 3-Dehydrosphinganine. Palmitoyl-CoA + L-Serine <=> 3-Dehydrosphinganine + CoA + CO2 (R01281, EC 2.3.1.50). Catalysed by serine palmitoyltransferase: SPTLC3 (104619868), SPTLC2 (104621764), SPTLC1 (104622965).
Step 2: 3-Dehydrosphinganine <=> Sphinganine. Sphinganine + NADP+ <=> 3-Dehydrosphinganine + NADPH + H+ (R02978, EC 1.1.1.102). Catalysed by 3-dehydrosphinganine reductase: KDSR (104620069).
Step 3: Sphinganine <=> Dihydroceramide. Acyl-CoA + Sphinganine <=> CoA + Dihydroceramide (R06517, EC 2.3.1.291, 2.3.1.297, 2.3.1.298, 2.3.1.299). Catalysed by sphingoid base N-stearoyltransferase: CERS1 (104617837); sphingoid base N-palmitoyltransferase: CERS6 (104619430), CERS5 (104626983); very-long-chain ceramide synthase: 104621078, 104623334, CERS2 (104624507); very-long-chain ceramide synthase / ultra-long-chain ceramide synthase: CERS3 (104617867).
Step 4: Dihydroceramide <=> N-Acylsphingosine. Dihydroceramide + 2 Ferrocytochrome b5 + Oxygen + 2 H+ <=> N-Acylsphingosine + 2 Ferricytochrome b5 + 2 H2O (R06519, EC 1.14.19.17). Catalysed by sphingolipid 4-desaturase/C4-monooxygenase: DEGS1 (104621624), DEGS2 (104627313).
Step 5: N-Acylsphingosine <=> Sphingosine. N-Acylsphingosine + H2O <=> Fatty acid + Sphingosine (R01494, EC 3.5.1.23). Catalysed by alkaline ceramidase: ACER2 (104622858), ACER1 (104623870); acid ceramidase: ASAH1 (104621869); neutral ceramidase: ASAH2 (104625508).

Keratan sulfate degradation (module M00079, complete in this genome):
Step 1: Keratan sulfate <=> (Gal)2 (GlcNAc)2 (S)3. Reaction R07805. No gene is listed for this step.
Step 2: (Gal)2 (GlcNAc)2 (S)3 <=> (Gal)2 (GlcNAc)2 (S)2. G01945 + H2O <=> G01977 + Sulfate (R07806, EC 3.1.6.4). Catalysed by N-acetylgalactosamine-6-sulfatase: GALNS (104625077).
Step 3: (Gal)2 (GlcNAc)2 (S)2 <=> (Gal)1 (GlcNAc)2 (S)2. G01977 + H2O <=> G13073 + D-Galactose (R07807, EC 3.2.1.23). Catalysed by beta-galactosidase: GLB1 (104618364).
Step 4: (Gal)1 (GlcNAc)2 (S)2 <=> (Gal)1 (GlcNAc)2 (S)1. G13073 + H2O <=> G13074 + Sulfate (R07808, EC 3.1.6.14). Catalysed by N-acetylglucosamine-6-sulfatase: GNS.
Step 5: (Gal)1 (GlcNAc)2 (S)1 <=> (Gal)1 (GlcNAc)1 (S)1. G13074 + H2O <=> G01391 + N-Acetyl-D-glucosamine (R07809, EC 3.2.1.52). Catalysed by hexosaminidase: HEXB (104614322), HEXA (104622391).
* Alternative to steps 4-5: (Gal)1 (GlcNAc)2 (S)2 <=> (Gal)1 (GlcNAc)1 (S)1. G13073 + H2O <=> G01391 + N-Acetyl-D-glucosamine 6-sulfate (R07810, EC 3.2.1.52). Catalysed by hexosaminidase: HEXB, HEXA.

Molybdenum cofactor biosynthesis, GTP => molybdenum cofactor (module M00880, complete in this genome):
Step 1: GTP <=> (8S)-3',8-Cyclo-7,8-dihydroguanosine 5'-triphosphate. GTP + S-Adenosyl-L-methionine + Reduced acceptor <=> (8S)-3',8-Cyclo-7,8-dihydroguanosine 5'-triphosphate + 5'-Deoxyadenosine + L-Methionine + Acceptor (R09394, EC 4.1.99.22). Catalysed by GTP 3',8-cyclase / cyclic pyranopterin monophosphate synthase: MOCS1 (104621082).
Step 2: (8S)-3',8-Cyclo-7,8-dihydroguanosine 5'-triphosphate <=> Precursor Z. (8S)-3',8-Cyclo-7,8-dihydroguanosine 5'-triphosphate + H2O <=> Precursor Z + Diphosphate (R11372, EC 4.6.1.17). Catalysed by GTP 3',8-cyclase / cyclic pyranopterin monophosphate synthase: MOCS1.
Step 3: Precursor Z <=> Molybdopterin. Precursor Z + 2 Thiocarboxy-[sulfur-carrier protein] <=> Molybdopterin + 2 Sulfur-carrier protein (R09395, EC 2.8.1.12). Catalysed by molybdopterin synthase catalytic subunit: 104628753.
Step 4: Molybdopterin <=> Adenylated molybdopterin. ATP + Molybdopterin <=> Diphosphate + Adenylated molybdopterin (R09726, EC 2.7.7.75). Catalysed by gephyrin: GPHN (104621182).
Step 5: Adenylated molybdopterin <=> Molybdoenzyme molybdenum cofactor. Adenylated molybdopterin + Molybdate <=> Molybdoenzyme molybdenum cofactor + AMP + H2O (R09735, EC 2.10.1.1). Catalysed by gephyrin: GPHN.

Guanine ribonucleotide degradation, GMP => Urate (module M00959, complete in this genome):
Step 1: GMP <=> Guanosine. GMP + H2O <=> Guanosine + Orthophosphate (R01227, EC 3.1.3.5). Catalysed by 5'-nucleotidase: 104616985, NT5C1A, NT5C2, NT5C, 104620744, NT5M, 104628342; 5'-nucleotidase: NT5E.
Step 2: Guanosine <=> Guanine. Guanosine + Orthophosphate <=> Guanine + alpha-D-Ribose 1-phosphate (R02147, EC 2.4.2.1). Catalysed by purine-nucleoside phosphorylase: PNP; purine-nucleoside/S-methyl-5'-thioadenosine phosphorylase / adenosine deaminase: LACC1.
Step 3: Guanine <=> Xanthine. Guanine + H2O <=> Xanthine + Ammonia (R01676, EC 3.5.4.3). Catalysed by guanine deaminase: GDA (104622785).
Step 4: Xanthine <=> Urate. Reaction R02103 (XDH), as in step 7 of module M00958. Alternatively: Reaction R02107 (XDH), as in step 7 of module M00958.

CMP-Neu5Ac/Neu5Gc biosynthesis, animals, UDP-GlcNAc => CMP-Neu5Ac => CMP-Neu5Gc (module M00955, complete in this genome):
Step 1: UDP-N-acetyl-alpha-D-glucosamine <=> N-Acetyl-D-mannosamine. UDP-N-acetyl-alpha-D-glucosamine + H2O <=> N-Acetyl-D-mannosamine + UDP (R00414, EC 3.2.1.183). Catalysed by bifunctional UDP-N-acetylglucosamine 2-epimerase / N-acetylmannosamine kinase: GNE (104620096).
Step 2: N-Acetyl-D-mannosamine <=> N-Acetyl-D-mannosamine 6-phosphate. ATP + N-Acetyl-D-mannosamine <=> ADP + N-Acetyl-D-mannosamine 6-phosphate (R02705, EC 2.7.1.60). Catalysed by bifunctional UDP-N-acetylglucosamine 2-epimerase / N-acetylmannosamine kinase: GNE.
Step 3: N-Acetyl-D-mannosamine 6-phosphate <=> N-Acetylneuraminate 9-phosphate. N-Acetylneuraminate 9-phosphate + Orthophosphate <=> N-Acetyl-D-mannosamine 6-phosphate + Phosphoenolpyruvate + H2O (R04435, EC 2.5.1.56, 2.5.1.57). Catalysed by sialic acid synthase: NANS (104620779).
Step 4: N-Acetylneuraminate 9-phosphate <=> N-Acetylneuraminate. N-Acetylneuraminate 9-phosphate + H2O <=> N-Acetylneuraminate + Orthophosphate (R01805, EC 3.1.3.29). Catalysed by N-acylneuraminate-9-phosphatase: NANP (104614087).
Step 5: N-Acetylneuraminate <=> CMP-N-acetylneuraminate. CTP + N-Acetylneuraminate <=> Diphosphate + CMP-N-acetylneuraminate (R01117, EC 2.7.7.43). Catalysed by N-acylneuraminate/3-deoxy-D-glycero-D-galacto-nononate cytidylyltransferase: CMAS (104614354).
Step 6: CMP-N-acetylneuraminate <=> CMP-N-glycoloylneuraminate. Reaction R01115. No gene is listed for this step.

Thyroid hormone biosynthesis, tyrosine => triiodothyronine/thyroxine (module M00043, complete in this genome):
Step 1: L-Tyrosine <=> 3-Iodo-L-tyrosine. Hydroiodic acid + 3-Iodo-L-tyrosine <=> Iodine + L-Tyrosine (R03539, EC 1.11.1.8). Catalysed by thyroid peroxidase: 104625294.
Step 2: 3-Iodo-L-tyrosine <=> 3,5-Diiodo-L-tyrosine. Hydroiodic acid + 3,5-Diiodo-L-tyrosine <=> 3-Iodo-L-tyrosine + Iodine (R03973, EC 1.11.1.8). Catalysed by thyroid peroxidase: 104625294.
Step 3: 3,5-Diiodo-L-tyrosine <=> Triiodothyronine. 3-Iodo-L-tyrosine + 3,5-Diiodo-L-tyrosine + Hydrogen peroxide <=> Triiodothyronine + Dehydroalanine + 2 H2O (R03953, EC 1.11.1.8). Catalysed by thyroid peroxidase: 104625294.
Step 4: From the product of step 2: 3,5-Diiodo-L-tyrosine <=> Thyroxine. 2 3,5-Diiodo-L-tyrosine + Hydrogen peroxide <=> Thyroxine + Dehydroalanine + 2 H2O (R03208, EC 1.11.1.8). Catalysed by thyroid peroxidase: 104625294.

Methionine degradation (module M00035, complete in this genome):
Step 1: L-Methionine <=> S-Adenosyl-L-methionine. Orthophosphate + Diphosphate + S-Adenosyl-L-methionine <=> ATP + L-Methionine + H2O (R00177, EC 2.5.1.6). Catalysed by S-adenosylmethionine synthetase: 104613854, 104613893, 104614767, MAT2B (104621710).
Step 2: S-Adenosyl-L-methionine <=> S-Adenosyl-L-homocysteine. S-Adenosyl-L-methionine + DNA cytosine <=> S-Adenosyl-L-homocysteine + 5-Methylcytosine in DNA (R04858, EC 2.1.1.37). Catalysed by DNA (cytosine-5)-methyltransferase 1: 104626009.
Step 3: S-Adenosyl-L-homocysteine <=> L-Homocysteine. S-Adenosyl-L-homocysteine + H2O <=> Adenosine + L-Homocysteine (R00192, EC 3.13.2.1). Catalysed by adenosylhomocysteinase: AHCYL1 (104614925), AHCY (104616470).
Step 4: L-Serine + L-Homocysteine <=> L-Cystathionine. L-Serine + L-Homocysteine <=> L-Cystathionine + H2O (R01290, EC 4.2.1.22). Catalysed by cystathionine beta-synthase: 104619274, 104620594.

Adenine ribonucleotide biosynthesis, IMP => ADP,ATP (module M00049, complete in this genome):
Step 1: IMP <=> N6-(1,2-Dicarboxyethyl)-AMP. GTP + IMP + L-Aspartate <=> GDP + Orthophosphate + N6-(1,2-Dicarboxyethyl)-AMP (R01135, EC 6.3.4.4). Catalysed by adenylosuccinate synthase: ADSS1 (104620522), ADSS2 (104624729).
Step 2: N6-(1,2-Dicarboxyethyl)-AMP <=> AMP. N6-(1,2-Dicarboxyethyl)-AMP <=> Fumarate + AMP (R01083, EC 4.3.2.2). Catalysed by adenylosuccinate lyase: ADSL (104614275).
Step 3: AMP => ADP. ATP + AMP <=> 2 ADP (R00127, EC 2.7.4.3). Catalysed by adenylate kinase: AK2 (104614777), AK4 (104619223), AK7 (104621152), AK5 (104624675), AK8 (104628434); adenylate kinase: AK6 (104620789); adenylate/nucleoside-diphosphate kinase: 104617895. Alternatively: Nucleoside triphosphate + AMP <=> NDP + ADP (R00333, EC 2.7.4.10). Catalysed by nucleoside-triphosphate--adenylate kinase: AK3 (104615584).
Step 4: ADP <=> ATP. ATP + NDP <=> ADP + Nucleoside triphosphate (R00331, EC 2.7.4.6). Catalysed by nucleoside-diphosphate kinase: NME3, NME6, 104624440, NME7, 104628359; adenylate/nucleoside-diphosphate kinase: 104617895.

Sulfoglycolipids biosynthesis, ceramide/1-alkyl-2-acylglycerol => sulfatide/seminolipid (module M00067, complete in this genome):
Step 1: N-Acylsphingosine <=> Galactosylceramide. UDP-alpha-D-galactose + N-Acylsphingosine <=> UDP + Galactosylceramide (R01500, EC 2.4.1.47). Catalysed by ceramide galactosyltransferase: UGT8 (104615011), 104622396.
Step 2: Galactosylceramide <=> Sulfatide. 3'-Phosphoadenylyl sulfate + Galactosylceramide <=> Adenosine 3',5'-bisphosphate + Sulfatide (R04017, EC 2.8.2.11). Catalysed by galactosylceramide sulfotransferase: GAL3ST1 (104616158).
Step 3: New starting compound: 1-Alkyl-2-acylglycerol <=> Galactosyl-1-alkyl-2-acylglycerol. 1-Alkyl-2-acylglycerol + UDP-alpha-D-galactose <=> Galactosyl-1-alkyl-2-acylglycerol + UDP (R10804, EC 2.4.1.47). Catalysed by ceramide galactosyltransferase: UGT8, 104622396.
Step 4: Galactosyl-1-alkyl-2-acylglycerol <=> Seminolipid. 3'-Phosphoadenylyl sulfate + Galactosyl-1-alkyl-2-acylglycerol <=> Adenosine 3',5'-bisphosphate + Seminolipid (R10805, EC 2.8.2.11). Catalysed by galactosylceramide sulfotransferase: GAL3ST1.

Fatty acid biosynthesis, initiation (module M00082, complete in this genome):
Step 1: Acetyl-CoA <=> Malonyl-CoA. ATP + Acetyl-CoA + HCO3- <=> ADP + Orthophosphate + Malonyl-CoA (R00742, EC 6.4.1.2). Catalysed by acetyl-CoA carboxylase / biotin carboxylase 2: ACACB (104628539); acetyl-CoA carboxylase / biotin carboxylase 1: 104620299.
Step 2: Malonyl-CoA <=> Malonyl-[acyl-carrier protein]. Malonyl-CoA + Acyl-carrier protein <=> CoA + Malonyl-[acyl-carrier protein] (R01626, EC 2.3.1.39, 2.3.1.85). Catalysed by [acyl-carrier-protein] S-malonyltransferase: MCAT (104616559); fatty acid synthase, animal type: FASN.
Step 3: From the substrate of step 1: Acetyl-CoA <=> Acetyl-[acyl-carrier protein]. Acetyl-CoA + Acyl-carrier protein <=> CoA + Acetyl-[acyl-carrier protein] (R01624, EC 2.3.1.85). Catalysed by fatty acid synthase, animal type: FASN.
Step 4: Acetyl-[acyl-carrier protein] + Malonyl-[acyl-carrier protein] <=> Acetoacetyl-[acp]. Reaction R04355 (FASN, OXSM), as in step 1 of module M00083.

Triacylglycerol biosynthesis (module M00089, complete in this genome):
Step 1: sn-Glycerol 3-phosphate <=> 1-Acyl-sn-glycerol 3-phosphate. sn-Glycerol 3-phosphate + Acyl-CoA <=> 1-Acyl-sn-glycerol 3-phosphate + CoA (R00851, EC 2.3.1.15). Catalysed by glycerol-3-phosphate O-acyltransferase 1/2: GPAT2 (104619926), GPAM (104627795); glycerol-3-phosphate O-acyltransferase 3/4: 104616027, GPAT3 (104618390), GPAT4 (104619627).
Step 2: 1-Acyl-sn-glycerol 3-phosphate <=> Phosphatidate. Phosphatidate + CoA <=> 1-Acyl-sn-glycerol 3-phosphate + Acyl-CoA (R02241, EC 2.3.1.51). Catalysed by lysophosphatidate acyltransferase: 104626881, AGPAT1 (104628113), AGPAT2 (104628120); lysocardiolipin and lysophospholipid acyltransferase: LCLAT1 (104619171); lysophospholipid acyltransferase 1/2: MBOAT1 (104618853); lysophosphatidic acid acyltransferase / lysophosphatidylinositol acyltransferase: AGPAT3 (104614988), 104623548.
Step 3: Phosphatidate <=> 1,2-Diacyl-sn-glycerol. Phosphatidate + H2O <=> 1,2-Diacyl-sn-glycerol + Orthophosphate (R02239, EC 3.1.3.4). Catalysed by phospholipid phosphatase: 104615872, 104617359, PLPP2 (104628422), PLPP3 (104628749); phosphatidate phosphatase LPIN: LPIN1 (104622526), LPIN2 (104622792), LPIN3 (104628313).
Step 4: 1,2-Diacyl-sn-glycerol <=> Triacylglycerol. Triacylglycerol + CoA <=> 1,2-Diacyl-sn-glycerol + Acyl-CoA (R02251, EC 2.3.1.20). Catalysed by diacylglycerol O-acyltransferase 2: DGAT2 (104623782).

UDP-GlcNAc biosynthesis, eukaryotes, Fru-6P => UDP-GlcNAc (module M00892, complete in this genome):
Step 1: D-Fructose 6-phosphate <=> D-Glucosamine 6-phosphate. L-Glutamine + D-Fructose 6-phosphate <=> L-Glutamate + D-Glucosamine 6-phosphate (R00768, EC 2.6.1.16). Catalysed by glutamine---fructose-6-phosphate transaminase (isomerizing): GFPT1 (104614624), GFPT2 (104620704).
Step 2: D-Glucosamine 6-phosphate <=> N-Acetyl-D-glucosamine 6-phosphate. Acetyl-CoA + D-Glucosamine 6-phosphate <=> CoA + N-Acetyl-D-glucosamine 6-phosphate (R02058, EC 2.3.1.4). Catalysed by glucosamine-phosphate N-acetyltransferase: GNPNAT1 (104627259).
Step 3: N-Acetyl-D-glucosamine 6-phosphate <=> N-Acetyl-alpha-D-glucosamine 1-phosphate (R08193, EC 5.4.2.3). Catalysed by phosphoacetylglucosamine mutase: PGM3 (104613743).
Step 4: N-Acetyl-alpha-D-glucosamine 1-phosphate <=> UDP-N-acetyl-alpha-D-glucosamine. UTP + N-Acetyl-alpha-D-glucosamine 1-phosphate <=> Diphosphate + UDP-N-acetyl-alpha-D-glucosamine (R00416, EC 2.7.7.23). Catalysed by UDP-N-acetylglucosamine/UDP-N-acetylgalactosamine diphosphorylase: UAP1 (104618971), UAP1L1 (104623167).

Proline metabolism (module M00972, complete in this genome):
Step 1: L-Ornithine <=> L-Glutamate 5-semialdehyde. L-Ornithine + 2-Oxoglutarate <=> L-Glutamate 5-semialdehyde + L-Glutamate (R00667, EC 2.6.1.13). Catalysed by ornithine--oxo-acid transaminase: OAT (104628340).
Step 2: L-Glutamate 5-semialdehyde <=> (S)-1-Pyrroline-5-carboxylate. L-Glutamate 5-semialdehyde <=> (S)-1-Pyrroline-5-carboxylate + H2O (R03314). Non-enzymatic.
Step 3: (S)-1-Pyrroline-5-carboxylate <=> L-Proline. L-Proline + NAD+ <=> (S)-1-Pyrroline-5-carboxylate + NADH + H+ (R01248, EC 1.5.1.2). Catalysed by pyrroline-5-carboxylate reductase: 104614878, PYCR3 (104621379). Alternatively: L-Proline + NADP+ <=> (S)-1-Pyrroline-5-carboxylate + NADPH + H+ (R01251, EC 1.5.1.2). Catalysed by pyrroline-5-carboxylate reductase: 104614878, PYCR3.
Step 4: L-Proline <=> (S)-1-Pyrroline-5-carboxylate. L-Proline + Quinone <=> (S)-1-Pyrroline-5-carboxylate + Hydroquinone (R01253, EC 1.5.5.2). Catalysed by proline dehydrogenase: 104622754.

GABA (gamma-Aminobutyrate) shunt (module M00027, complete in this genome):
Step 1: L-Glutamate <=> 4-Aminobutanoate. L-Glutamate <=> 4-Aminobutanoate + CO2 (R00261, EC 4.1.1.15). Catalysed by glutamate decarboxylase: 104625524.
Step 2: 4-Aminobutanoate <=> Succinate semialdehyde. 4-Aminobutanoate + 2-Oxoglutarate <=> Succinate semialdehyde + L-Glutamate (R01648, EC 2.6.1.19). Catalysed by 4-aminobutyrate aminotransferase / (S)-3-amino-2-methylpropionate transaminase: ABAT (104621918).
Step 3: Succinate semialdehyde <=> Succinate. Succinate semialdehyde + NAD+ + H2O <=> Succinate + NADH + H+ (R00713, EC 1.2.1.24). Catalysed by succinate-semialdehyde dehydrogenase: ALDH5A1 (104613678).

C10-C20 isoprenoid biosynthesis, non-plant eukaryotes (module M00367, complete in this genome):
Step 1: Dimethylallyl diphosphate + Isopentenyl diphosphate <=> Geranyl diphosphate. Dimethylallyl diphosphate + Isopentenyl diphosphate <=> Diphosphate + Geranyl diphosphate (R01658, EC 2.5.1.1). Catalysed by farnesyl diphosphate synthase: FDPS (104628628); geranylgeranyl diphosphate synthase, type III: GGPS1 (104615820).
Step 2: Geranyl diphosphate + Isopentenyl diphosphate <=> trans,trans-Farnesyl diphosphate. Geranyl diphosphate + Isopentenyl diphosphate <=> Diphosphate + trans,trans-Farnesyl diphosphate (R02003, EC 2.5.1.10). Catalysed by farnesyl diphosphate synthase: FDPS; geranylgeranyl diphosphate synthase, type III: GGPS1.
Step 3: trans,trans-Farnesyl diphosphate + Isopentenyl diphosphate <=> Geranylgeranyl diphosphate. trans,trans-Farnesyl diphosphate + Isopentenyl diphosphate <=> Diphosphate + Geranylgeranyl diphosphate (R02061, EC 2.5.1.29). Catalysed by geranylgeranyl diphosphate synthase, type III: GGPS1.

Inositol phosphate metabolism, Ins(1,3,4)P3 => phytate (module M00132, complete in this genome):
Step 1: 1D-myo-Inositol 1,3,4-trisphosphate <=> 1D-myo-Inositol 1,3,4,6-tetrakisphosphate. ATP + 1D-myo-Inositol 1,3,4-trisphosphate <=> ADP + 1D-myo-Inositol 1,3,4,6-tetrakisphosphate (R03429, EC 2.7.1.159). Catalysed by inositol-1,3,4-trisphosphate 5/6-kinase / inositol-tetrakisphosphate 1-kinase: ITPK1 (104625058).
Step 2: 1D-myo-Inositol 1,3,4,6-tetrakisphosphate <=> 1D-myo-Inositol 1,3,4,5,6-pentakisphosphate. ATP + 1D-myo-Inositol 1,3,4,6-tetrakisphosphate <=> ADP + 1D-myo-Inositol 1,3,4,5,6-pentakisphosphate (R03478, EC 2.7.1.140). Catalysed by inositol-polyphosphate multikinase: IPMK (104619215).
Step 3: 1D-myo-Inositol 1,3,4,5,6-pentakisphosphate <=> Phytic acid. Phytic acid + ADP <=> 1D-myo-Inositol 1,3,4,5,6-pentakisphosphate + ATP (R05202, EC 2.7.1.158). Catalysed by inositol-pentakisphosphate 2-kinase: IPPK (104615055).

Glycosaminoglycan biosynthesis, chondroitin sulfate backbone (module M00058, complete in this genome):
Step 1: (Gal)2 (GlcA)1 (Xyl)1 (Ser)1 <=> (Gal)2 (GalNAc)1 (GlcA)1 (Xyl)1 (Ser)1. UDP-N-acetyl-D-galactosamine + G00157 <=> UDP + G00158 (R05929, EC 2.4.1.174). Catalysed by chondroitin sulfate N-acetylgalactosaminyltransferase 1/2: CSGALNACT2 (104621121), 104627346.
Step 2: (Gal)2 (GalNAc)1 (GlcA)1 (Xyl)1 (Ser)1 <=> (Gal)2 (GalNAc)1 (GlcA)2 (Xyl)1 (Ser)1. UDP-D-glucuronate + G00158 <=> UDP + G00159 (R05931, EC 2.4.1.226). Catalysed by chondroitin polymerizing factor: 104613736; chondroitin polymerizing factor 2: 104623742; chondroitin sulfate synthase: CHSY1 (104614890), 104616257.
Step 3: (Gal)2 (GalNAc)1 (GlcA)2 (Xyl)1 (Ser)1 <=> (Gal)2 (GalNAc)2 (GlcA)2 (Xyl)1 (Ser)1. UDP-N-acetyl-D-galactosamine + G00159 <=> UDP + G00160 (R05932, EC 2.4.1.175). Catalysed by chondroitin polymerizing factor: 104613736; chondroitin sulfate synthase: CHSY1, 104616257.

Glycosaminoglycan biosynthesis, heparan sulfate backbone (module M00059, complete in this genome):
Step 1: (Gal)2 (GlcA)1 (Xyl)1 (Ser)1 <=> (Gal)2 (GlcA)1 (GlcNAc)1 (Xyl)1 (Ser)1. UDP-N-acetyl-D-glucosamine + G00157 <=> UDP + G00162 (R05930, EC 2.4.1.223). Catalysed by alpha-1,4-N-acetylglucosaminyltransferase EXTL2: EXTL2 (104619988); alpha-1,4-N-acetylglucosaminyltransferase EXTL3: EXTL3 (104627152).
Step 2: (Gal)2 (GlcA)1 (GlcNAc)1 (Xyl)1 (Ser)1 <=> (Gal)2 (GlcA)2 (GlcNAc)1 (Xyl)1 (Ser)1. UDP-D-glucuronate + G00162 <=> UDP + G00163 (R05935, EC 2.4.1.225). Catalysed by glucuronyl/N-acetylglucosaminyl transferase EXT1: 104618170; glucuronyl/N-acetylglucosaminyl transferase EXT2: EXT2 (104619405).
Step 3: (Gal)2 (GlcA)2 (GlcNAc)1 (Xyl)1 (Ser)1 <=> (Gal)2 (GlcA)2 (GlcNAc)2 (Xyl)1 (Ser)1. UDP-N-acetyl-D-glucosamine + G00163 <=> UDP + G00164 (R05936, EC 2.4.1.224). Catalysed by alpha-1,4-N-acetylglucosaminyltransferase EXTL3: EXTL3.

Creatine pathway (module M00047, complete in this genome):
Step 1: L-Arginine <=> Guanidinoacetate. L-Arginine + Glycine <=> L-Ornithine + Guanidinoacetate (R00565, EC 2.1.4.1). Catalysed by glycine amidinotransferase: GATM (104614564).
Step 2: Guanidinoacetate <=> Creatine. S-Adenosyl-L-methionine + Guanidinoacetate <=> S-Adenosyl-L-homocysteine + Creatine (R01883, EC 2.1.1.2). Catalysed by guanidinoacetate N-methyltransferase: GAMT (104625874).
Step 3: Creatine <=> Phosphocreatine. ATP + Creatine <=> ADP + Phosphocreatine (R01881, EC 2.7.3.2). Catalysed by creatine kinase: 104615384, CKB (104615838), 104620631.
Step 4: Phosphocreatine <=> Creatinine. Phosphocreatine <=> Creatinine + Orthophosphate (R07420). Non-enzymatic.

Proline biosynthesis, glutamate => proline (module M00015, complete in this genome):
Step 1: L-Glutamate <=> L-Glutamyl 5-phosphate. ATP + L-Glutamate <=> ADP + L-Glutamyl 5-phosphate (R00239, EC 2.7.2.11). Catalysed by delta-1-pyrroline-5-carboxylate synthetase: ALDH18A1 (104616688).
Step 2: L-Glutamyl 5-phosphate <=> L-Glutamate 5-semialdehyde. L-Glutamate 5-semialdehyde + Orthophosphate + NADP+ <=> L-Glutamyl 5-phosphate + NADPH + H+ (R03313, EC 1.2.1.41). Catalysed by delta-1-pyrroline-5-carboxylate synthetase: ALDH18A1.
Step 3: L-Glutamate 5-semialdehyde <=> (S)-1-Pyrroline-5-carboxylate. L-Glutamate 5-semialdehyde <=> (S)-1-Pyrroline-5-carboxylate + H2O (R03314). Non-enzymatic.
Step 4: (S)-1-Pyrroline-5-carboxylate <=> L-Proline. Reaction R01251 (104614878, PYCR3), as in step 3 of module M00972.

Acylglycerol degradation (module M00098, complete in this genome):
Step 1: Triacylglycerol <=> 1,2-Diacyl-sn-glycerol. Triacylglycerol + H2O <=> 1,2-Diacyl-sn-glycerol + Fatty acid (R02250, EC 3.1.1.3). Catalysed by bile salt-stimulated lipase: CEL (104613977); pancreatic triacylglycerol lipase: 104622554; pancreatic lipase-related protein 3: 104622555, 104622558; patatin-like phospholipase domain-containing protein 2: 104614711, 104626945; hepatic triacylglycerol lipase: LIPC (104621901); endothelial lipase: LIPG (104616532).
Step 2: 1,2-Diacyl-sn-glycerol <=> 1-Acylglycerol. 1,2-Diacyl-sn-glycerol + H2O <=> 1-Acylglycerol + Fatty acid (R02687, EC 3.1.1.3). Catalysed by bile salt-stimulated lipase: CEL; pancreatic triacylglycerol lipase: 104622554; pancreatic lipase-related protein 3: 104622555, 104622558; patatin-like phospholipase domain-containing protein 2: 104614711, 104626945; hepatic triacylglycerol lipase: LIPC; endothelial lipase: LIPG.
Step 3: 1-Acylglycerol <=> Glycerol. 1-Acylglycerol + H2O <=> Glycerol + Fatty acid (R01351, EC 3.1.1.23). Catalysed by acylglycerol lipase: MGLL (104619450).

UDP-Glc biosynthesis, Glc => UDP-Glc (module M00549, complete in this genome):
Step 1: alpha-D-Glucose <=> alpha-D-Glucose 6-phosphate. Reaction R01786 (104620301, HKDC1, HK1, GCK), as in step 1 of module M00001.
Step 2: alpha-D-Glucose 6-phosphate <=> D-Glucose 1-phosphate. D-Glucose 1-phosphate <=> alpha-D-Glucose 6-phosphate (R00959, EC 5.4.2.2). Catalysed by phosphoglucomutase: PGM1 (104622877); phosphoglucomutase / phosphopentomutase: PGM2 (104621805).
Step 3: D-Glucose 1-phosphate <=> UDP-glucose. UTP + D-Glucose 1-phosphate <=> Diphosphate + UDP-glucose (R00289, EC 2.7.7.9). Catalysed by UTP--glucose-1-phosphate uridylyltransferase: UGP2 (104625404).

Phosphatidylcholine (PC) biosynthesis, choline => PC (module M00090, complete in this genome):
Step 1: Choline <=> Choline phosphate. ATP + Choline <=> ADP + Choline phosphate (R01021, EC 2.7.1.32). Catalysed by choline/ethanolamine kinase: CHKA (104623915).
Step 2: Choline phosphate <=> CDP-choline. CTP + Choline phosphate <=> Diphosphate + CDP-choline (R01890, EC 2.7.7.15). Catalysed by choline-phosphate cytidylyltransferase: PCYT1B (104620158), PCYT1A (104626229).
Step 3: CDP-choline <=> Phosphatidylcholine. CDP-choline + 1,2-Diacyl-sn-glycerol <=> CMP + Phosphatidylcholine (R01321, EC 2.7.8.2). Catalysed by diacylglycerol cholinephosphotransferase: CHPT1 (104626728); choline/ethanolamine phosphotransferase: CEPT1 (104614863).

Phosphatidylcholine (PC) biosynthesis, PE => PC (module M00091, complete in this genome):
Step 1: Phosphatidylethanolamine <=> Phosphatidyl-N-methylethanolamine. S-Adenosyl-L-methionine + Phosphatidylethanolamine <=> S-Adenosyl-L-homocysteine + Phosphatidyl-N-methylethanolamine (R02056, EC 2.1.1.17). Catalysed by phosphatidylethanolamine/phosphatidyl-N-methylethanolamine N-methyltransferase: PEMT (104625888).
Step 2: Phosphatidyl-N-methylethanolamine <=> Phosphatidyl-N-dimethylethanolamine. S-Adenosyl-L-methionine + Phosphatidyl-N-methylethanolamine <=> S-Adenosyl-L-homocysteine + Phosphatidyl-N-dimethylethanolamine (R03424, EC 2.1.1.71). Catalysed by phosphatidylethanolamine/phosphatidyl-N-methylethanolamine N-methyltransferase: PEMT.
Step 3: Phosphatidyl-N-dimethylethanolamine <=> Phosphatidylcholine. S-Adenosyl-L-methionine + Phosphatidyl-N-dimethylethanolamine <=> S-Adenosyl-L-homocysteine + Phosphatidylcholine (R01320, EC 2.1.1.71). Catalysed by phosphatidylethanolamine/phosphatidyl-N-methylethanolamine N-methyltransferase: PEMT.

Phosphatidylethanolamine (PE) biosynthesis, ethanolamine => PE (module M00092, complete in this genome):
Step 1: Ethanolamine <=> Ethanolamine phosphate. ATP + Ethanolamine <=> ADP + Ethanolamine phosphate (R01468, EC 2.7.1.82). Catalysed by ethanolamine kinase: ETNK2 (104621699), ETNK1 (104623547); choline/ethanolamine kinase: CHKA.
Step 2: Ethanolamine phosphate <=> CDP-ethanolamine. CTP + Ethanolamine phosphate <=> Diphosphate + CDP-ethanolamine (R02038, EC 2.7.7.14). Catalysed by ethanolamine-phosphate cytidylyltransferase: PCYT2 (104614750).
Step 3: CDP-ethanolamine <=> Phosphatidylethanolamine. CDP-ethanolamine + 1,2-Diacyl-sn-glycerol <=> CMP + Phosphatidylethanolamine (R02057, EC 2.7.8.1). Catalysed by ethanolaminephosphotransferase: SELENOI (104618989), 104622322; choline/ethanolamine phosphotransferase: CEPT1.

Glycogen biosynthesis, glucose-1P => glycogen/starch (module M00854, complete in this genome):
Step 1: D-Glucose 1-phosphate <=> UDP-glucose. Reaction R00289 (UGP2), as in step 3 of module M00549.
Step 2: UDP-glucose <=> Amylose. UDP-glucose + Amylose <=> UDP + Amylose (R00292, EC 2.4.1.11). Catalysed by glycogen synthase: GYS2 (104618074); glycogenin: 104615164, GYG1 (104628285).
Step 3: From the substrate of step 1: D-Glucose 1-phosphate <=> ADP-glucose. Reaction R00948. No gene is listed for this step.
Step 4: ADP-glucose <=> Amylose. Reaction R02421. No gene is listed for this step.
Step 5: Amylose <=> Starch (R02110, EC 2.4.1.18). Catalysed by 1,4-alpha-glucan branching enzyme: GBE1 (104616695).

GDP-Man biosynthesis, Man => GDP-Man (module M01015, complete in this genome):
Step 1: D-Mannose <=> D-Mannose 6-phosphate. ATP + D-Mannose <=> ADP + D-Mannose 6-phosphate (R01326, EC 2.7.1.1). Catalysed by hexokinase: 104620301, HKDC1, HK1.
Step 2: D-Mannose 6-phosphate <=> D-Mannose 1-phosphate (R01818, EC 5.4.2.8). Catalysed by phosphomannomutase: PMM2 (104624376), PMM1 (104625521).
Step 3: D-Mannose 1-phosphate <=> GDP-mannose. GTP + D-Mannose 1-phosphate <=> Diphosphate + GDP-mannose (R00885, EC 2.7.7.13). Catalysed by mannose-1-phosphate guanylyltransferase: GMPPA (104626556).

Polyamine biosynthesis, arginine => ornithine => putrescine (module M00134, complete in this genome):
Step 1: L-Arginine <=> L-Ornithine. L-Arginine + H2O <=> L-Ornithine + Urea (R00551, EC 3.5.3.1). Catalysed by arginase: 104618191.
Step 2: L-Ornithine <=> Putrescine. L-Ornithine <=> Putrescine + CO2 (R00670, EC 4.1.1.17). Catalysed by ornithine decarboxylase: ODC1 (104621068).

GABA biosynthesis, eukaryotes, putrescine => GABA (module M00135, complete in this genome):
Step 1: Putrescine <=> N-Acetylputrescine. Reaction R01156. No gene is listed for this step.
Step 2: N-Acetylputrescine <=> N4-Acetylaminobutanal. N-Acetylputrescine + H2O + Oxygen <=> N4-Acetylaminobutanal + Ammonia + Hydrogen peroxide (R04025, EC 1.4.3.4). Catalysed by monoamine oxidase: 104627932, 104628001.
Step 3: N4-Acetylaminobutanal <=> 4-Acetamidobutanoate. N4-Acetylaminobutanal + NAD+ + H2O <=> 4-Acetamidobutanoate + NADH + H+ (R05050, EC 1.2.1.3). Catalysed by aldehyde dehydrogenase (NAD+): ALDH2 (104614415); aldehyde dehydrogenase family 9 member A1: ALDH9A1 (104627477).
Step 4: 4-Acetamidobutanoate <=> 4-Aminobutanoate. Reaction R01987. No gene is listed for this step.

Lactosylceramide biosynthesis (module M00066, complete in this genome):
Step 1: N-Acylsphingosine <=> Glucosylceramide. UDP-glucose + N-Acylsphingosine <=> UDP + Glucosylceramide (R01497, EC 2.4.1.80). Catalysed by ceramide glucosyltransferase: UGCG (104628596).
Step 2: Glucosylceramide <=> Lactosylceramide. Glucosylceramide + UDP-alpha-D-galactose <=> Lactosylceramide + UDP (R03354, EC 2.4.1.274). Catalysed by beta-1,4-galactosyltransferase 6: B4GALT6 (104615247); beta-1,4-galactosyltransferase 5: B4GALT5 (104618969).

Glutathione biosynthesis, glutamate => glutathione (module M00118, complete in this genome):
Step 1: L-Glutamate <=> gamma-L-Glutamyl-L-cysteine. ATP + L-Glutamate + L-Cysteine <=> ADP + Orthophosphate + gamma-L-Glutamyl-L-cysteine (R00894, EC 6.3.2.2). Catalysed by glutamate---cysteine ligase catalytic subunit: GCLC (104621593); glutamate---cysteine ligase regulatory subunit: GCLM (104628852).
Step 2: gamma-L-Glutamyl-L-cysteine <=> Glutathione. ATP + gamma-L-Glutamyl-L-cysteine + Glycine <=> ADP + Orthophosphate + Glutathione (R00497, EC 6.3.2.3). Catalysed by glutathione synthase: GSS (104617971).

Glycosphingolipid biosynthesis, globo-series, LacCer => Gb4Cer (module M00068, complete in this genome):
Step 1: Lactosylceramide <=> Globotriaosylceramide. UDP-D-galactose + Lactosylceramide <=> UDP + Globotriaosylceramide (R05960, EC 2.4.1.228). Catalysed by lactosylceramide 4-alpha-galactosyltransferase: 104614123, 104617102.
Step 2: Globotriaosylceramide <=> Globoside. UDP-N-acetyl-D-galactosamine + Globotriaosylceramide <=> UDP + Globoside (R05962, EC 2.4.1.79). Catalysed by galactosylgalactosylglucosylceramide beta-D-acetylgalactosaminyltransferase: B3GALNT1 (104627882).

Glycosphingolipid biosynthesis, ganglio series, LacCer => GT3 (module M00069, complete in this genome):
Step 1: Lactosylceramide <=> GM3. CMP-N-acetylneuraminate + Lactosylceramide <=> CMP + GM3 (R05937, EC 2.4.3.9). Catalysed by lactosylceramide alpha-2,3-sialyltransferase (sialyltransferase 9): ST3GAL5 (104624691).
Step 2: GM3 <=> GD3. Reaction R05940. No gene is listed for this step.
Step 3: GD3 <=> GT3. CMP-N-acetylneuraminate + GD3 <=> CMP + GT3 (R05947, EC 2.4.3.8). Catalysed by alpha-N-acetyl-neuraminate alpha-2,8-sialyltransferase (sialyltransferase 8E): 104618265.

Glycosphingolipid biosynthesis, lacto-series, LacCer => Lc4Cer (module M00070, complete in this genome):
Step 1: Lactosylceramide <=> Lc3Cer. UDP-N-acetyl-D-glucosamine + Lactosylceramide <=> UDP + Lc3Cer (R05971, EC 2.4.1.206). Catalysed by beta-1,3-N-acetylglucosaminyltransferase 5: B3GNT5 (104624532).
Step 2: Lc3Cer <=> Lc4Cer. UDP-D-galactose + Lc3Cer <=> UDP + Lc4Cer (R06006, EC 2.4.1.86). Catalysed by beta-1,3-galactosyltransferase 5: B3GALT5 (104621018); beta-1,3-galactosyltransferase 1: B3GALT1 (104617406); beta-1,3-galactosyltransferase 2: B3GALT2 (104616206), 104617286.

Glycogen degradation, glycogen => glucose-6P (module M00855, complete in this genome):
Step 1: Starch <=> D-Glucose 1-phosphate. Starch + Orthophosphate <=> Amylose + D-Glucose 1-phosphate (R02111, EC 2.4.1.1). Catalysed by glycogen phosphorylase: 104617987, PYGB (104622971); glycogen debranching enzyme: AGL (104621062).
Step 2: D-Glucose 1-phosphate <=> D-Glucose 6-phosphate (R08639, EC 5.4.2.2). Catalysed by phosphoglucomutase: PGM1.

GDP-L-Fuc biosynthesis, GDP-Man => GDP-L-Fuc (module M01016, complete in this genome):
Step 1: GDP-mannose <=> GDP-4-dehydro-6-deoxy-D-mannose. GDP-mannose <=> GDP-4-dehydro-6-deoxy-D-mannose + H2O (R00888, EC 4.2.1.47). Catalysed by GDPmannose 4,6-dehydratase: GMDS (104619088).
Step 2: GDP-4-dehydro-6-deoxy-D-mannose <=> GDP-L-fucose. GDP-L-fucose + NADP+ <=> GDP-4-dehydro-6-deoxy-D-mannose + NADPH + H+ (R05692, EC 1.1.1.271). Catalysed by GDP-L-fucose synthase: GFUS (104614797).

Bile acid biosynthesis, cholesterol => cholate/chenodeoxycholate (module M00104, partly present):
Step 1: Cholesterol <=> 7alpha-Hydroxycholesterol. Cholesterol + Oxygen + [Reduced NADPH---hemoprotein reductase] <=> 7alpha-Hydroxycholesterol + [Oxidized NADPH---hemoprotein reductase] + H2O (R01463, EC 1.14.14.23). Catalysed by cholesterol 7alpha-monooxygenase: 104624744.
Step 2: 7alpha-Hydroxycholesterol <=> 7alpha-Hydroxycholest-4-en-3-one. 7alpha-Hydroxycholesterol + NAD+ <=> 7alpha-Hydroxycholest-4-en-3-one + NADH + H+ (R04263, EC 1.1.1.181). Catalysed by cholest-5-ene-3beta,7alpha-diol 3beta-dehydrogenase: 104625408.
Step 3: 7alpha-Hydroxycholest-4-en-3-one <=> 4-Cholesten-7alpha,12alpha-diol-3-one. 7alpha-Hydroxycholest-4-en-3-one + [Reduced NADPH---hemoprotein reductase] + Oxygen <=> 4-Cholesten-7alpha,12alpha-diol-3-one + [Oxidized NADPH---hemoprotein reductase] + H2O (R04826, EC 1.14.14.139). Catalysed by sterol 12-alpha-hydroxylase: 104619451.
